A KEGG organism pathway
Organism: Halostagnicola larsenii (Prokaryotes > Archaea > Methanobacteriota > Halostagnicola)
The steps and any description are KEGG's general ones. This genome's genes are matched to them by orthology.

## Reaction sequence 1
(1) ADP => dADP. dADP + Thioredoxin disulfide + H2O <=> Thioredoxin + ADP (R02017, EC 1.17.4.1). Catalysed by ribonucleoside-diphosphate reductase alpha chain: HALLA_14635; ribonucleoside-diphosphate reductase beta chain: HALLA_01430.
(2) dADP <=> dATP. ATP + dADP <=> ADP + dATP (R01137, EC 2.7.4.6). Catalysed by nucleoside-diphosphate kinase: HALLA_13975.
(3) New starting compound: GDP => dGDP. dGDP + Thioredoxin disulfide + H2O <=> GDP + Thioredoxin (R02019, EC 1.17.4.1). Catalysed by ribonucleoside-diphosphate reductase alpha chain: HALLA_14635; ribonucleoside-diphosphate reductase beta chain: HALLA_01430.
(4) dGDP <=> dGTP. ATP + dGDP <=> ADP + dGTP (R01857, EC 2.7.4.6). Catalysed by nucleoside-diphosphate kinase: HALLA_13975.
(5) New starting compound: CDP => dCDP. dCDP + Thioredoxin disulfide + H2O <=> Thioredoxin + CDP (R02024, EC 1.17.4.1). Catalysed by ribonucleoside-diphosphate reductase alpha chain: HALLA_14635; ribonucleoside-diphosphate reductase beta chain: HALLA_01430.
(6) dCDP <=> dCTP. ATP + dCDP <=> ADP + dCTP (R02326, EC 2.7.4.6). Catalysed by nucleoside-diphosphate kinase: HALLA_13975.
(7) New starting compound: UDP <=> dUDP. dUDP + Thioredoxin disulfide + H2O <=> Thioredoxin + UDP (R02018, EC 1.17.4.1). Catalysed by ribonucleoside-diphosphate reductase alpha chain: HALLA_14635; ribonucleoside-diphosphate reductase beta chain: HALLA_01430.
(8) dUDP <=> dUTP. ATP + dUDP <=> ADP + dUTP (R02331, EC 2.7.4.6). Catalysed by nucleoside-diphosphate kinase: HALLA_13975.

## Reaction sequence 2
(1) UDP <=> dUDP. Reaction R02018 (HALLA_14635, HALLA_01430), as in step 7 of reaction sequence 1.
(2) dUDP <=> dUTP. Reaction R02331 (HALLA_13975), as in step 8 of reaction sequence 1.
(3) dUTP => dUMP. dUTP + H2O <=> dUMP + Diphosphate (R02100, EC 3.6.1.23). Catalysed by dUTP diphosphatase: HALLA_16400.
(4) dUMP => dTMP. dUMP + 5,10-Methylenetetrahydrofolate <=> Dihydrofolate + dTMP (R02101, EC 2.1.1.45). Catalysed by thymidylate synthase: HALLA_11330.
(5) dTMP => dTDP. ATP + dTMP <=> ADP + dTDP (R02094, EC 2.7.4.9). Catalysed by dTMP kinase: HALLA_06805.
(6) dTDP <=> dTTP. ATP + dTDP <=> ADP + dTTP (R02093, EC 2.7.4.6). Catalysed by nucleoside-diphosphate kinase: HALLA_13975.

## Reaction sequence 3
(1) UMP <=> UDP. ATP + UMP <=> ADP + UDP (R00158, EC 2.7.4.22). Catalysed by uridylate kinase: HALLA_17830.
(2) UDP <=> UTP. ATP + UDP <=> ADP + UTP (R00156, EC 2.7.4.6). Catalysed by nucleoside-diphosphate kinase: HALLA_13975.
(3) UTP => CTP. ATP + UTP + Ammonia <=> ADP + Orthophosphate + CTP (R00571, EC 6.3.4.2). Catalysed by CTP synthase: pyrG (HALLA_08760). Alternatively: ATP + UTP + L-Glutamine + H2O <=> ADP + Orthophosphate + CTP + L-Glutamate (R00573, EC 6.3.4.2). Catalysed by CTP synthase: pyrG.
(4) CTP <=> CDP. ATP + CDP <=> ADP + CTP (R00570, EC 2.7.4.6). Catalysed by nucleoside-diphosphate kinase: HALLA_13975.

## Reaction sequence 4
(1) IMP => N6-(1,2-Dicarboxyethyl)-AMP. GTP + IMP + L-Aspartate <=> GDP + Orthophosphate + N6-(1,2-Dicarboxyethyl)-AMP (R01135, EC 6.3.4.4). Catalysed by adenylosuccinate synthase: HALLA_09895.
(2) N6-(1,2-Dicarboxyethyl)-AMP => AMP. N6-(1,2-Dicarboxyethyl)-AMP <=> Fumarate + AMP (R01083, EC 4.3.2.2). Catalysed by adenylosuccinate lyase: HALLA_08505.
(3) AMP <=> ADP. ATP + AMP <=> 2 ADP (R00127, EC 2.7.4.3). Catalysed by adenylate kinase: HALLA_15720; adenylate kinase: HALLA_12615.
(4) ADP <=> ATP. ATP + NDP <=> ADP + Nucleoside triphosphate (R00331, EC 2.7.4.6). Catalysed by nucleoside-diphosphate kinase: HALLA_13975.

## Reaction sequence 5 (genes listed for only part of it)
(1) IMP => Xanthosine 5'-phosphate. IMP + NAD+ + H2O <=> Xanthosine 5'-phosphate + NADH + H+ (R01130, EC 1.1.1.205). Catalysed by IMP dehydrogenase: HALLA_14390.
(2) Xanthosine 5'-phosphate => GMP. ATP + Xanthosine 5'-phosphate + Ammonia <=> AMP + Diphosphate + GMP (R01230, EC 6.3.5.2). Catalysed by GMP synthase (glutamine-hydrolysing): HALLA_08755, HALLA_10455, HALLA_19630. Alternatively: ATP + Xanthosine 5'-phosphate + L-Glutamine + H2O <=> AMP + Diphosphate + GMP + L-Glutamate (R01231, EC 6.3.5.2). Catalysed by GMP synthase (glutamine-hydrolysing): HALLA_08755, HALLA_10455, HALLA_19630.
(3) GMP <=> GDP. Reaction R00332. No gene is listed for this step.
(4) GDP <=> GTP. ATP + GDP <=> ADP + GTP (R00330, EC 2.7.4.6). Catalysed by nucleoside-diphosphate kinase: HALLA_13975.

## Further reactions
* IMP => Inosine. IMP + H2O <=> Inosine + Orthophosphate (R01126, EC 3.1.3.5). Catalysed by 5'/3'-nucleotidase: HALLA_09235; 5'-nucleotidase / UDP-sugar diphosphatase: HALLA_06905.
* AMP => Adenosine. AMP + H2O <=> Adenosine + Orthophosphate (R00183, EC 3.1.3.5). Catalysed by 5'/3'-nucleotidase: HALLA_09235; 5'-nucleotidase / UDP-sugar diphosphatase: HALLA_06905.
* GMP => Guanosine. GMP + H2O <=> Guanosine + Orthophosphate (R01227, EC 3.1.3.5). Catalysed by 5'/3'-nucleotidase: HALLA_09235; 5'-nucleotidase / UDP-sugar diphosphatase: HALLA_06905.
* Guanosine <=> Guanine. Guanosine + Orthophosphate <=> Guanine + alpha-D-Ribose 1-phosphate (R02147, EC 2.4.2.15). Catalysed by guanosine phosphorylase: HALLA_07085.
* Adenine <=> AMP. AMP + Diphosphate <=> Adenine + 5-Phospho-alpha-D-ribose 1-diphosphate (R00190, EC 2.4.2.7). Catalysed by adenine phosphoribosyltransferase: HALLA_07990, HALLA_11640.
* dGMP => Deoxyguanosine. dGMP + H2O <=> Deoxyguanosine + Orthophosphate (R01968, EC 3.1.3.5). Catalysed by 5'/3'-nucleotidase: HALLA_09235; 5'-nucleotidase / UDP-sugar diphosphatase: HALLA_06905.
* Cytosine => Uracil. Cytosine + H2O <=> Uracil + Ammonia (R00974, EC 3.5.4.1). Catalysed by cytosine/creatinine deaminase: HALLA_02350.
* Uracil => UMP. UMP + Diphosphate <=> Uracil + 5-Phospho-alpha-D-ribose 1-diphosphate (R00966, EC 2.4.2.9). Catalysed by uracil phosphoribosyltransferase: HALLA_19695.
* UMP => Uridine. UMP + H2O <=> Uridine + Orthophosphate (R00963, EC 3.1.3.5, 3.1.3.-). Catalysed by 5'/3'-nucleotidase: HALLA_09235; pyrimidine 5'-nucleotidase: HALLA_07815; 5'-nucleotidase / UDP-sugar diphosphatase: HALLA_06905.
* Uridine => UMP. ATP + Uridine <=> ADP + UMP (R00964, EC 2.7.1.48). Catalysed by uridine kinase: HALLA_20290.
* Uridine => UMP. GTP + Uridine <=> GDP + UMP (R00968, EC 2.7.1.48). Catalysed by uridine kinase: HALLA_20290.
* Uridine <=> Uracil. Uridine + Orthophosphate <=> Uracil + alpha-D-Ribose 1-phosphate (R01876, EC 2.4.2.3). Catalysed by uridine phosphorylase: HALLA_15340.
* CMP => Cytidine. CMP + H2O <=> Cytidine + Orthophosphate (R00511, EC 3.1.3.5, 3.1.3.-). Catalysed by 5'/3'-nucleotidase: HALLA_09235; pyrimidine 5'-nucleotidase: HALLA_07815; 5'-nucleotidase / UDP-sugar diphosphatase: HALLA_06905.
* Cytidine => CMP. ATP + Cytidine <=> ADP + CMP (R00513, EC 2.7.1.48). Catalysed by uridine kinase: HALLA_20290.
* CMP <=> CDP. ATP + CMP <=> ADP + CDP (R00512, EC 2.7.4.25). Catalysed by CMP/dCMP kinase: HALLA_15710.
* Cytidine => CMP. GTP + Cytidine <=> GDP + CMP (R00517, EC 2.7.1.48). Catalysed by uridine kinase: HALLA_20290.
* Cytidine => Uridine. Cytidine + H2O <=> Uridine + Ammonia (R01878, EC 3.5.4.5). Catalysed by cytidine deaminase: HALLA_15325.
* dUMP => dUDP. ATP + dUMP <=> ADP + dUDP (R02098, EC 2.7.4.9). Catalysed by dTMP kinase: HALLA_06805.
* dUMP => Deoxyuridine. dUMP + H2O <=> Deoxyuridine + Orthophosphate (R02102, EC 3.1.3.5, 3.1.3.-). Catalysed by 5'/3'-nucleotidase: HALLA_09235; pyrimidine 5'-nucleotidase: HALLA_07815; 5'-nucleotidase / UDP-sugar diphosphatase: HALLA_06905.
* Deoxyuridine => dUMP. ATP + Deoxyuridine <=> ADP + dUMP (R02099, EC 2.7.1.21). Catalysed by thymidine kinase: HALLA_13690.
* dCMP => Deoxycytidine. dCMP + H2O <=> Deoxycytidine + Orthophosphate (R01664, EC 3.1.3.5, 3.1.3.-). Catalysed by 5'/3'-nucleotidase: HALLA_09235; pyrimidine 5'-nucleotidase: HALLA_07815; 5'-nucleotidase / UDP-sugar diphosphatase: HALLA_06905.
* dCMP <=> dCDP. ATP + dCMP <=> ADP + dCDP (R01665, EC 2.7.4.25). Catalysed by CMP/dCMP kinase: HALLA_15710.
* Deoxycytidine => Deoxyuridine. Deoxycytidine + H2O <=> Deoxyuridine + Ammonia (R02485, EC 3.5.4.5). Catalysed by cytidine deaminase: HALLA_15325.
* dCTP => dUTP. dCTP + H2O <=> dUTP + Ammonia (R02325, EC 3.5.4.13). Catalysed by dCTP deaminase: HALLA_10230.
* dTMP => Thymidine. dTMP + H2O <=> Thymidine + Orthophosphate (R01569, EC 3.1.3.5, 3.1.3.-). Catalysed by 5'/3'-nucleotidase: HALLA_09235; pyrimidine 5'-nucleotidase: HALLA_07815; 5'-nucleotidase / UDP-sugar diphosphatase: HALLA_06905.
* Thymidine => dTMP. ATP + Thymidine <=> ADP + dTMP (R01567, EC 2.7.1.21). Catalysed by thymidine kinase: HALLA_13690.
* Xanthosine 5'-phosphate => Xanthosine. Xanthosine 5'-phosphate + H2O <=> Xanthosine + Orthophosphate (R02719, EC 3.1.3.5). Catalysed by 5'/3'-nucleotidase: HALLA_09235; 5'-nucleotidase / UDP-sugar diphosphatase: HALLA_06905.
* XTP => Xanthosine 5'-phosphate. XTP + H2O <=> Xanthosine 5'-phosphate + Diphosphate (R02720, EC 3.6.1.66). Catalysed by XTP/dITP diphosphohydrolase: HALLA_17690.
* dIDP <=> dITP. ATP + dIDP <=> ADP + dITP (R03530, EC 2.7.4.6). Catalysed by nucleoside-diphosphate kinase: HALLA_13975.
* dITP => 2'-Deoxyinosine 5'-phosphate. dITP + H2O <=> 2'-Deoxyinosine 5'-phosphate + Diphosphate (R03531, EC 3.6.1.66). Catalysed by XTP/dITP diphosphohydrolase: HALLA_17690.
* 2'-Deoxyinosine 5'-phosphate => Deoxyinosine. 2'-Deoxyinosine 5'-phosphate + H2O <=> Deoxyinosine + Orthophosphate (R12958, EC 3.1.3.5). Catalysed by 5'/3'-nucleotidase: HALLA_09235; 5'-nucleotidase / UDP-sugar diphosphatase: HALLA_06905.
* XTP => XDP. XTP + H2O <=> XDP + Orthophosphate (R12589, EC 3.6.1.73). Catalysed by inosine/xanthosine triphosphatase: HALLA_07835.
* ITP => IDP. ITP + H2O <=> IDP + Orthophosphate (R00719, EC 3.6.1.73). Catalysed by inosine/xanthosine triphosphatase: HALLA_07835.
* IDP <=> ITP. ATP + IDP <=> ADP + ITP (R00722, EC 2.7.4.6). Catalysed by nucleoside-diphosphate kinase: HALLA_13975.
* dAMP <=> dADP. ATP + dAMP <=> ADP + dADP (R01547, EC 2.7.4.3). Catalysed by adenylate kinase: HALLA_15720; adenylate kinase: HALLA_12615.
* dAMP => Deoxyadenosine. dAMP + H2O <=> Deoxyadenosine + Orthophosphate (R02088, EC 3.1.3.5). Catalysed by 5'/3'-nucleotidase: HALLA_09235; 5'-nucleotidase / UDP-sugar diphosphatase: HALLA_06905.

The pathway described above: Nucleotide metabolism - Halostagnicola larsenii
KEGG pathway hlr01232
Class: Pathway map

## Modules complete in this genome
* Adenine ribonucleotide biosynthesis, IMP => ADP,ATP (M00049)
* Pyrimidine ribonucleotide biosynthesis, UMP => UDP/UTP,CDP/CTP (M00052)
* Deoxyribonucleotide biosynthesis, ADP/GDP/CDP/UDP => dATP/dGTP/dCTP/dUTP (M00053)
* Pyrimidine deoxyribonucleotide biosynthesis, UDP => dTTP (M00938)
